One subsystem of reference_database_600 (csiro/PLUM), a genome-scale metabolic model of Pseudomonas aeruginosa PAO1: 3 reactions and 2 genes.
The model file names no subsystems; reactions are grouped by the subsystem or pathway that their identifiers have in BiGG, VMH, KEGG or MetaCyc, so a group may be only a fragment of its pathway.

1. allantoinase, EC 3.5.2.5
   Allantoin + H2O -> Allantoate + H+  (cytosol)

2. Cyanate aminohydrolase, EC 4.2.1.104
   Cyanate + Bicarbonate + 3 H+ -> 2 CO2 + Ammonium  (cytosol)
   Genes: cynS

3. Ureidoglycolate hydrolase, EC 3.5.1.116, 3.5.3.19
   (-)-Ureidoglycolate + H2O + 2 H+ -> CO2 + Glyoxylate + 2 Ammonium  (cytosol)
   Genes: PA1514

Genes: cynS, PA1514

Subsystem: Nitrogen metabolism